beta-Alanine metabolism in an organism or community that the file does not name
Subsystem of S7_minglc_871_04-11-2021 (andreas-wagner-uzh/community-assembly-2022), a genome-scale metabolic model of an organism or community that the file does not name. It holds 6 reactions.
The model file names no subsystems; reactions are grouped by the subsystem or pathway that their identifiers have in BiGG, VMH, KEGG or MetaCyc, so a group may be only a fragment of its pathway.

1. 1,3-Diaminopropane:oxygen oxidoreductase (deaminating)
   H2O + O2 + 1,3-Propanediamine -> NH3 + H2O2 + 3-Aminopropanal  (cytosol)

2. beta-Aminopropion aldehyde:NAD+ oxidoreductase
   H2O + NAD + 3-Aminopropanal -> NADH + H+ + ala-B  (cytosol)

3. L-Alanine:3-oxopropanoate aminotransferase
   L-Alanine + 3-Oxopropanoate <-> Pyruvate + ala-B  (cytosol)

4. L-Lysine:beta-alanine ligase (AMP-forming)
   ATP + L-Lysine + ala-B <-> PPi + AMP + beta-Alanyl-L-lysine  (cytosol)

5. 3-Oxopropanoate:NAD+ oxidoreductase (decarboxylating,
   NAD + CoA + 3-Oxopropanoate -> NADH + CO2 + Acetyl-CoA + H+  (cytosol)

6. Propanoyl-CoA:(acceptor) 2,3-oxidoreductase
   FAD + Propionyl-CoA <-> Acrylyl-CoA + fadh2  (cytosol)